A KEGG organism pathway
Organism: Yersinia pseudotuberculosis IP 32953 (serotype 1) (Prokaryotes > Bacteria > Enterobacteria > Yersinia)
Genes are placed on KEGG's reference pathway by orthology. The organism may not use every step.

Reaction sequence 1
Step 1: ADP => dADP. dADP + Thioredoxin disulfide + H2O <=> Thioredoxin + ADP (R02017, EC 1.17.4.1). Catalysed by ribonucleoside-diphosphate reductase alpha chain: BZ17_1273, BZ17_3670; ribonucleoside-diphosphate reductase beta chain: nrdB (BZ17_1274), BZ17_3669.
Step 2: dADP <=> dATP. ATP + dADP <=> ADP + dATP (R01137, EC 2.7.4.6). Catalysed by nucleoside-diphosphate kinase: ndk (BZ17_3785).
Step 3: New starting compound: GDP => dGDP. dGDP + Thioredoxin disulfide + H2O <=> GDP + Thioredoxin (R02019, EC 1.17.4.1). Catalysed by ribonucleoside-diphosphate reductase alpha chain: BZ17_1273, BZ17_3670; ribonucleoside-diphosphate reductase beta chain: nrdB, BZ17_3669.
Step 4: dGDP <=> dGTP. ATP + dGDP <=> ADP + dGTP (R01857, EC 2.7.4.6). Catalysed by nucleoside-diphosphate kinase: ndk.
Step 5: New starting compound: CDP => dCDP. dCDP + Thioredoxin disulfide + H2O <=> Thioredoxin + CDP (R02024, EC 1.17.4.1). Catalysed by ribonucleoside-diphosphate reductase alpha chain: BZ17_1273, BZ17_3670; ribonucleoside-diphosphate reductase beta chain: nrdB, BZ17_3669.
Step 6: dCDP <=> dCTP. ATP + dCDP <=> ADP + dCTP (R02326, EC 2.7.4.6). Catalysed by nucleoside-diphosphate kinase: ndk.
Step 7: New starting compound: UDP <=> dUDP. dUDP + Thioredoxin disulfide + H2O <=> Thioredoxin + UDP (R02018, EC 1.17.4.1). Catalysed by ribonucleoside-diphosphate reductase alpha chain: BZ17_1273, BZ17_3670; ribonucleoside-diphosphate reductase beta chain: nrdB, BZ17_3669.
Step 8: dUDP <=> dUTP. ATP + dUDP <=> ADP + dUTP (R02331, EC 2.7.4.6). Catalysed by nucleoside-diphosphate kinase: ndk.

Reaction sequence 2
Step 1: UDP <=> dUDP. Reaction R02018 (BZ17_1273, BZ17_3670, nrdB, BZ17_3669), as in step 7 of reaction sequence 1.
Step 2: dUDP <=> dUTP. Reaction R02331 (ndk), as in step 8 of reaction sequence 1.
Step 3: dUTP => dUMP. dUTP + H2O <=> dUMP + Diphosphate (R02100, EC 3.6.1.23). Catalysed by dUTP diphosphatase: dut (BZ17_2551).
Step 4: dUMP => dTMP. dUMP + 5,10-Methylenetetrahydrofolate <=> Dihydrofolate + dTMP (R02101, EC 2.1.1.45). Catalysed by thymidylate synthase: thyA (BZ17_3584).
Step 5: dTMP => dTDP. ATP + dTMP <=> ADP + dTDP (R02094, EC 2.7.4.9). Catalysed by dTMP kinase: tmk (BZ17_4170).
Step 6: dTDP <=> dTTP. ATP + dTDP <=> ADP + dTTP (R02093, EC 2.7.4.6). Catalysed by nucleoside-diphosphate kinase: ndk.

Reaction sequence 3
Step 1: IMP => Xanthosine 5'-phosphate. IMP + NAD+ + H2O <=> Xanthosine 5'-phosphate + NADH + H+ (R01130, EC 1.1.1.205). Catalysed by IMP dehydrogenase: guaB (BZ17_3798).
Step 2: Xanthosine 5'-phosphate => GMP. ATP + Xanthosine 5'-phosphate + Ammonia <=> AMP + Diphosphate + GMP (R01230, EC 6.3.5.2). Catalysed by GMP synthase (glutamine-hydrolysing): guaA (BZ17_3799). Alternatively: ATP + Xanthosine 5'-phosphate + L-Glutamine + H2O <=> AMP + Diphosphate + GMP + L-Glutamate (R01231, EC 6.3.5.2). Catalysed by GMP synthase (glutamine-hydrolysing): guaA.
Step 3: GMP <=> GDP. ATP + GMP <=> ADP + GDP (R00332, EC 2.7.4.8). Catalysed by guanylate kinase: gmk (BZ17_2558).
Step 4: GDP <=> GTP. ATP + GDP <=> ADP + GTP (R00330, EC 2.7.4.6). Catalysed by nucleoside-diphosphate kinase: ndk.

Reaction sequence 4
Step 1: UMP <=> UDP. ATP + UMP <=> ADP + UDP (R00158, EC 2.7.4.22). Catalysed by uridylate kinase: pyrH (BZ17_3620).
Step 2: UDP <=> UTP. ATP + UDP <=> ADP + UTP (R00156, EC 2.7.4.6). Catalysed by nucleoside-diphosphate kinase: ndk.
Step 3: UTP => CTP. ATP + UTP + Ammonia <=> ADP + Orthophosphate + CTP (R00571, EC 6.3.4.2). Catalysed by CTP synthase: pyrG (BZ17_1802). Alternatively: ATP + UTP + L-Glutamine + H2O <=> ADP + Orthophosphate + CTP + L-Glutamate (R00573, EC 6.3.4.2). Catalysed by CTP synthase: pyrG.
Step 4: CTP <=> CDP. ATP + CDP <=> ADP + CTP (R00570, EC 2.7.4.6). Catalysed by nucleoside-diphosphate kinase: ndk.

Reaction sequence 5
Step 1: IMP => N6-(1,2-Dicarboxyethyl)-AMP. GTP + IMP + L-Aspartate <=> GDP + Orthophosphate + N6-(1,2-Dicarboxyethyl)-AMP (R01135, EC 6.3.4.4). Catalysed by adenylosuccinate synthase: purA (BZ17_2134).
Step 2: N6-(1,2-Dicarboxyethyl)-AMP => AMP. N6-(1,2-Dicarboxyethyl)-AMP <=> Fumarate + AMP (R01083, EC 4.3.2.2). Catalysed by adenylosuccinate lyase: purB (BZ17_18).
Step 3: AMP <=> ADP. ATP + AMP <=> 2 ADP (R00127, EC 2.7.4.3). Catalysed by adenylate kinase: adk (BZ17_1552).
Step 4: ADP <=> ATP. ATP + NDP <=> ADP + Nucleoside triphosphate (R00331, EC 2.7.4.6). Catalysed by nucleoside-diphosphate kinase: ndk.

Reaction sequence 6 (genes listed for only part of it)
Step 1: AMP => IMP. Reaction R00181. No gene is listed for this step.
Step 2: IMP => Inosine. IMP + H2O <=> Inosine + Orthophosphate (R01126, EC 3.1.3.5, 3.1.3.-). Catalysed by 5'-nucleotidase: BZ17_1421; 5'/3'-nucleotidase: surE (BZ17_1783); 5'-nucleotidase / UDP-sugar diphosphatase: BZ17_1530; GMP/IMP 5'-nucleotidase: BZ17_2826.
Step 3: From the substrate of step 1: AMP => Adenosine. AMP + H2O <=> Adenosine + Orthophosphate (R00183, EC 3.1.3.5). Catalysed by 5'-nucleotidase: BZ17_1421; 5'/3'-nucleotidase: surE; 5'-nucleotidase / UDP-sugar diphosphatase: BZ17_1530.
Step 4: Adenosine => Inosine. Adenosine + H2O <=> Inosine + Ammonia (R01560, EC 3.5.4.4). Catalysed by adenosine deaminase: add (BZ17_282); purine-nucleoside/S-methyl-5'-thioadenosine phosphorylase / adenosine deaminase: BZ17_1704.
Step 5: Inosine <=> Hypoxanthine. Inosine + Orthophosphate <=> Hypoxanthine + alpha-D-Ribose 1-phosphate (R01863, EC 2.4.2.1). Catalysed by purine-nucleoside phosphorylase: xapA (BZ17_1326); purine-nucleoside phosphorylase: deoD (BZ17_1975); purine-nucleoside/S-methyl-5'-thioadenosine phosphorylase / adenosine deaminase: BZ17_1704; purine/pyrimidine-nucleoside phosphorylase: BZ17_1635.
Step 6: Hypoxanthine => Xanthine. Reaction R01768 or R01769. No gene is listed for this step.
Step 7: Xanthine => Urate. Reaction R02103 or R02107. No gene is listed for this step.

Reaction sequence 7 (genes listed for only part of it)
Step 1: GMP => Guanosine. GMP + H2O <=> Guanosine + Orthophosphate (R01227, EC 3.1.3.5, 3.1.3.-). Catalysed by 5'-nucleotidase: BZ17_1421; 5'/3'-nucleotidase: surE; 5'-nucleotidase / UDP-sugar diphosphatase: BZ17_1530; GMP/IMP 5'-nucleotidase: BZ17_2826.
Step 2: Guanosine <=> Guanine. Guanosine + Orthophosphate <=> Guanine + alpha-D-Ribose 1-phosphate (R02147, EC 2.4.2.1). Catalysed by purine-nucleoside phosphorylase: xapA; purine-nucleoside phosphorylase: deoD; purine-nucleoside/S-methyl-5'-thioadenosine phosphorylase / adenosine deaminase: BZ17_1704; purine/pyrimidine-nucleoside phosphorylase: BZ17_1635.
Step 3: Guanine => Xanthine. Reaction R01676. No gene is listed for this step.
Step 4: Xanthine => Urate. Reaction R02103 or R02107. No gene is listed for this step.

Further reactions
  AMP => Adenine. AMP + H2O <=> Adenine + D-Ribose 5-phosphate (R00182, EC 3.2.2.4). Catalysed by AMP nucleosidase: amn (BZ17_249); pyrimidine/purine-5'-nucleotide nucleosidase: BZ17_3607.
  Adenine <=> AMP. AMP + Diphosphate <=> Adenine + 5-Phospho-alpha-D-ribose 1-diphosphate (R00190, EC 2.4.2.7). Catalysed by adenine phosphoribosyltransferase: apt (BZ17_1557), BZ17_2727.
  Hypoxanthine => IMP. IMP + Diphosphate <=> Hypoxanthine + 5-Phospho-alpha-D-ribose 1-diphosphate (R01132, EC 2.4.2.8). Catalysed by hypoxanthine phosphoribosyltransferase: hpt (BZ17_1832).
  GMP => IMP. IMP + Ammonia + NADP+ <=> GMP + NADPH + H+ (R01134, EC 1.7.1.7). Catalysed by GMP reductase: guaC (BZ17_1852).
  dGTP => Deoxyguanosine. dGTP + H2O <=> Deoxyguanosine + Triphosphate (R01856, EC 3.1.5.1). Catalysed by dGTPase: dgt (BZ17_1807).
  dGMP => Deoxyguanosine. dGMP + H2O <=> Deoxyguanosine + Orthophosphate (R01968, EC 3.1.3.5, 3.1.3.89). Catalysed by 5'-nucleotidase: BZ17_1421; 5'/3'-nucleotidase: surE; 5'-deoxynucleotidase: BZ17_4048; 5'-nucleotidase / UDP-sugar diphosphatase: BZ17_1530.
  Deoxyguanosine <=> Guanine. Deoxyguanosine + Orthophosphate <=> Guanine + 2-Deoxy-D-ribose 1-phosphate (R01969, EC 2.4.2.1). Catalysed by purine-nucleoside phosphorylase: xapA; purine-nucleoside phosphorylase: deoD.
  Guanine => GMP. GMP + Diphosphate <=> Guanine + 5-Phospho-alpha-D-ribose 1-diphosphate (R01229, EC 2.4.2.22, 2.4.2.8). Catalysed by hypoxanthine phosphoribosyltransferase: hpt; xanthine phosphoribosyltransferase: gpt (BZ17_1645).
  dGMP <=> dGDP. ATP + dGMP <=> ADP + dGDP (R02090, EC 2.7.4.8). Catalysed by guanylate kinase: gmk.
  CMP => Cytosine. CMP + H2O <=> Cytosine + D-Ribose 5-phosphate (R00510, EC 3.2.2.10). Catalysed by pyrimidine/purine-5'-nucleotide nucleosidase: BZ17_3607.
  Cytosine => Uracil. Cytosine + H2O <=> Uracil + Ammonia (R00974, EC 3.5.4.1). Catalysed by cytosine/creatinine deaminase: BZ17_2847.
  Uracil => UMP. UMP + Diphosphate <=> Uracil + 5-Phospho-alpha-D-ribose 1-diphosphate (R00966, EC 2.4.2.9). Catalysed by uracil phosphoribosyltransferase: upp (BZ17_3837).
  UMP => Uridine. UMP + H2O <=> Uridine + Orthophosphate (R00963, EC 3.1.3.5, 3.1.3.-). Catalysed by 5'-nucleotidase: BZ17_1421; 5'/3'-nucleotidase: surE; pyrimidine 5'-nucleotidase: BZ17_242; 5'-nucleotidase / UDP-sugar diphosphatase: BZ17_1530.
  Uridine => UMP. ATP + Uridine <=> ADP + UMP (R00964, EC 2.7.1.48). Catalysed by uridine kinase: udk (BZ17_979).
  UMP => Uracil. UMP + H2O <=> Uracil + D-Ribose 5-phosphate (R12955, EC 3.2.2.10). Catalysed by pyrimidine/purine-5'-nucleotide nucleosidase: BZ17_3607.
  Uridine => UMP. GTP + Uridine <=> GDP + UMP (R00968, EC 2.7.1.48). Catalysed by uridine kinase: udk.
  Uridine <=> Uracil. Uridine + Orthophosphate <=> Uracil + alpha-D-Ribose 1-phosphate (R01876, EC 2.4.2.2, 2.4.2.3). Catalysed by uridine phosphorylase: udp (BZ17_2333); purine/pyrimidine-nucleoside phosphorylase: BZ17_1635.
  CMP => Cytidine. CMP + H2O <=> Cytidine + Orthophosphate (R00511, EC 3.1.3.5, 3.1.3.-). Catalysed by 5'-nucleotidase: BZ17_1421; 5'/3'-nucleotidase: surE; pyrimidine 5'-nucleotidase: BZ17_242; 5'-nucleotidase / UDP-sugar diphosphatase: BZ17_1530.
  Cytidine => CMP. ATP + Cytidine <=> ADP + CMP (R00513, EC 2.7.1.48). Catalysed by uridine kinase: udk.
  CMP <=> CDP. ATP + CMP <=> ADP + CDP (R00512, EC 2.7.4.25). Catalysed by CMP/dCMP kinase: cmk (BZ17_1102).
  Cytidine => CMP. GTP + Cytidine <=> GDP + CMP (R00517, EC 2.7.1.48). Catalysed by uridine kinase: udk.
  Cytidine => Uridine. Cytidine + H2O <=> Uridine + Ammonia (R01878, EC 3.5.4.5). Catalysed by cytidine deaminase: cdd (BZ17_988).
  Cytidine <=> Cytosine. Cytidine + Orthophosphate <=> Cytosine + alpha-D-Ribose 1-phosphate (R02296, EC 2.4.2.2). Catalysed by purine/pyrimidine-nucleoside phosphorylase: BZ17_1635.
  dCTP => dCMP. dCTP + H2O <=> dCMP + Diphosphate (R01668, EC 3.6.1.65). Catalysed by (d)CTP diphosphatase: nudG (BZ17_371).
  dUMP => dUDP. ATP + dUMP <=> ADP + dUDP (R02098, EC 2.7.4.9). Catalysed by dTMP kinase: tmk.
  dUMP => Deoxyuridine. dUMP + H2O <=> Deoxyuridine + Orthophosphate (R02102, EC 3.1.3.5, 3.1.3.89, 3.1.3.-). Catalysed by 5'-nucleotidase: BZ17_1421; 5'/3'-nucleotidase: surE; 5'-deoxynucleotidase: BZ17_4048; pyrimidine 5'-nucleotidase: BZ17_242; 5'-nucleotidase / UDP-sugar diphosphatase: BZ17_1530.
  Deoxyuridine => dUMP. ATP + Deoxyuridine <=> ADP + dUMP (R02099, EC 2.7.1.21). Catalysed by thymidine kinase: BZ17_360.
  dCMP => Deoxycytidine. dCMP + H2O <=> Deoxycytidine + Orthophosphate (R01664, EC 3.1.3.5, 3.1.3.89, 3.1.3.-). Catalysed by 5'-nucleotidase: BZ17_1421; 5'/3'-nucleotidase: surE; 5'-deoxynucleotidase: BZ17_4048; pyrimidine 5'-nucleotidase: BZ17_242; 5'-nucleotidase / UDP-sugar diphosphatase: BZ17_1530.
  dCMP <=> dCDP. ATP + dCMP <=> ADP + dCDP (R01665, EC 2.7.4.25). Catalysed by CMP/dCMP kinase: cmk.
  Deoxycytidine => Deoxyuridine. Deoxycytidine + H2O <=> Deoxyuridine + Ammonia (R02485, EC 3.5.4.5). Catalysed by cytidine deaminase: cdd.
  dCTP => dUTP. dCTP + H2O <=> dUTP + Ammonia (R02325, EC 3.5.4.13). Catalysed by dCTP deaminase: dcd (BZ17_978).
  dTMP => Thymidine. dTMP + H2O <=> Thymidine + Orthophosphate (R01569, EC 3.1.3.5, 3.1.3.89, 3.1.3.-). Catalysed by 5'-nucleotidase: BZ17_1421; 5'/3'-nucleotidase: surE; 5'-deoxynucleotidase: BZ17_4048; pyrimidine 5'-nucleotidase: BZ17_242; 5'-nucleotidase / UDP-sugar diphosphatase: BZ17_1530.
  Thymidine => dTMP. ATP + Thymidine <=> ADP + dTMP (R01567, EC 2.7.1.21). Catalysed by thymidine kinase: BZ17_360.
  dTMP => Thymine. dTMP + H2O <=> Thymine + 2-Deoxy-D-ribose 1-phosphate (R12956, EC 3.2.2.10). Catalysed by pyrimidine/purine-5'-nucleotide nucleosidase: BZ17_3607.
  Thymidine <=> Thymine. Thymidine + Orthophosphate <=> Thymine + 2-Deoxy-D-ribose 1-phosphate (R01570, EC 2.4.2.2, 2.4.2.4). Catalysed by thymidine phosphorylase: deoA (BZ17_1977); purine/pyrimidine-nucleoside phosphorylase: BZ17_1635.
  dTTP => dTMP. dTTP + H2O <=> dTMP + Diphosphate (R11323, EC 3.6.1.9, 3.6.1.-). Catalysed by nucleoside triphosphate diphosphatase: mazG (BZ17_1803); nucleoside triphosphate pyrophosphatase: maf (BZ17_3039).
  Inosine <=> IMP. ATP + Inosine <=> ADP + IMP (R01131, EC 2.7.1.73). Catalysed by inosine kinase: gsk (BZ17_1533).
  Adenosine <=> Adenine. Adenosine + Orthophosphate <=> Adenine + alpha-D-Ribose 1-phosphate (R01561, EC 2.4.2.1). Catalysed by purine-nucleoside phosphorylase: xapA; purine-nucleoside phosphorylase: deoD; purine-nucleoside/S-methyl-5'-thioadenosine phosphorylase / adenosine deaminase: BZ17_1704; purine/pyrimidine-nucleoside phosphorylase: BZ17_1635.
  Xanthine => Xanthosine 5'-phosphate. Xanthosine 5'-phosphate + Diphosphate <=> Xanthine + 5-Phospho-alpha-D-ribose 1-diphosphate (R02142, EC 2.4.2.22, 2.4.2.8). Catalysed by hypoxanthine phosphoribosyltransferase: hpt; xanthine phosphoribosyltransferase: gpt.
  Xanthosine 5'-phosphate => Xanthosine. Xanthosine 5'-phosphate + H2O <=> Xanthosine + Orthophosphate (R02719, EC 3.1.3.5). Catalysed by 5'-nucleotidase: BZ17_1421; 5'/3'-nucleotidase: surE; 5'-nucleotidase / UDP-sugar diphosphatase: BZ17_1530.
  Xanthosine <=> Xanthine. Xanthosine + Orthophosphate <=> Xanthine + alpha-D-Ribose 1-phosphate (R02297, EC 2.4.2.1). Catalysed by purine-nucleoside phosphorylase: xapA; purine-nucleoside phosphorylase: deoD; purine/pyrimidine-nucleoside phosphorylase: BZ17_1635.
  ATP => AMP. ATP + H2O <=> AMP + Diphosphate (R00087, EC 3.6.1.9). Catalysed by nucleoside triphosphate diphosphatase: mazG.
  ATP => dATP. ATP + Formate <=> dATP + CO2 + H2O (R11634, EC 1.1.98.6). Catalysed by ribonucleoside-triphosphate reductase (formate): nrdD (BZ17_2043).
  GTP => GMP. GTP + H2O <=> GMP + Diphosphate (R00426, EC 3.6.1.9). Catalysed by nucleoside triphosphate diphosphatase: mazG.
  GTP => dGTP. GTP + Formate <=> dGTP + CO2 + H2O (R11633, EC 1.1.98.6). Catalysed by ribonucleoside-triphosphate reductase (formate): nrdD.
  UTP => UMP. UTP + H2O <=> UMP + Diphosphate (R00662, EC 3.6.1.9, 3.6.1.-). Catalysed by nucleoside triphosphate diphosphatase: mazG; nucleoside triphosphate pyrophosphatase: maf; UTP pyrophosphatase: BZ17_3130.
  UTP => dUTP. UTP + Formate <=> dUTP + CO2 + H2O (R11635, EC 1.1.98.6). Catalysed by ribonucleoside-triphosphate reductase (formate): nrdD.
  CTP => CMP. CTP + H2O <=> CMP + Diphosphate (R00515, EC 3.6.1.65, 3.6.1.9, 3.6.1.-). Catalysed by nucleoside triphosphate diphosphatase: mazG; nucleoside triphosphate pyrophosphatase: maf; (d)CTP diphosphatase: nudG.
  CTP => dCTP. CTP + Formate <=> dCTP + CO2 + H2O (R11636, EC 1.1.98.6). Catalysed by ribonucleoside-triphosphate reductase (formate): nrdD.
  Guanosine <=> GMP. ATP + Guanosine <=> ADP + GMP (R01228, EC 2.7.1.73). Catalysed by inosine kinase: gsk.
  XTP => Xanthosine 5'-phosphate. XTP + H2O <=> Xanthosine 5'-phosphate + Diphosphate (R02720, EC 3.6.1.66). Catalysed by XTP/dITP diphosphohydrolase: rdgB (BZ17_3393).
  dIDP <=> dITP. ATP + dIDP <=> ADP + dITP (R03530, EC 2.7.4.6). Catalysed by nucleoside-diphosphate kinase: ndk.
  dITP => 2'-Deoxyinosine 5'-phosphate. dITP + H2O <=> 2'-Deoxyinosine 5'-phosphate + Diphosphate (R03531, EC 3.6.1.66). Catalysed by XTP/dITP diphosphohydrolase: rdgB.
  2'-Deoxyinosine 5'-phosphate => Deoxyinosine. 2'-Deoxyinosine 5'-phosphate + H2O <=> Deoxyinosine + Orthophosphate (R12958, EC 3.1.3.5, 3.1.3.89). Catalysed by 5'-nucleotidase: BZ17_1421; 5'/3'-nucleotidase: surE; 5'-deoxynucleotidase: BZ17_4048; 5'-nucleotidase / UDP-sugar diphosphatase: BZ17_1530.
  Deoxyinosine <=> Hypoxanthine. Deoxyinosine + Orthophosphate <=> Hypoxanthine + 2-Deoxy-D-ribose 1-phosphate (R02748, EC 2.4.2.1). Catalysed by purine-nucleoside phosphorylase: xapA; purine-nucleoside phosphorylase: deoD.
  XTP => XDP. XTP + H2O <=> XDP + Orthophosphate (R12589, EC 3.6.1.73). Catalysed by inosine/xanthosine triphosphatase: BZ17_1963.
  ITP => IDP. ITP + H2O <=> IDP + Orthophosphate (R00719, EC 3.6.1.73). Catalysed by inosine/xanthosine triphosphatase: BZ17_1963.
  IDP <=> ITP. ATP + IDP <=> ADP + ITP (R00722, EC 2.7.4.6). Catalysed by nucleoside-diphosphate kinase: ndk.
  dAMP <=> dADP. ATP + dAMP <=> ADP + dADP (R01547, EC 2.7.4.3). Catalysed by adenylate kinase: adk.
  dAMP => Deoxyadenosine. dAMP + H2O <=> Deoxyadenosine + Orthophosphate (R02088, EC 3.1.3.5, 3.1.3.89). Catalysed by 5'-nucleotidase: BZ17_1421; 5'/3'-nucleotidase: surE; 5'-deoxynucleotidase: BZ17_4048; 5'-nucleotidase / UDP-sugar diphosphatase: BZ17_1530.
  Deoxyadenosine => Deoxyinosine. Deoxyadenosine + H2O <=> Deoxyinosine + Ammonia (R02556, EC 3.5.4.4). Catalysed by adenosine deaminase: add.
  Deoxyadenosine <=> Adenine. Deoxyadenosine + Orthophosphate <=> Adenine + 2-Deoxy-D-ribose 1-phosphate (R02557, EC 2.4.2.1). Catalysed by purine-nucleoside phosphorylase: xapA; purine-nucleoside phosphorylase: deoD.

This pathway is Nucleotide metabolism - Yersinia pseudotuberculosis IP 32953 (serotype 1).
KEGG pathway ypo01232
Class: Pathway map

Modules complete in this genome
  Adenine ribonucleotide biosynthesis, IMP => ADP,ATP (M00049)
  Guanine ribonucleotide biosynthesis, IMP => GDP,GTP (M00050)
  Pyrimidine ribonucleotide biosynthesis, UMP => UDP/UTP,CDP/CTP (M00052)
  Deoxyribonucleotide biosynthesis, ADP/GDP/CDP/UDP => dATP/dGTP/dCTP/dUTP (M00053)
  Pyrimidine deoxyribonucleotide biosynthesis, UDP => dTTP (M00938)
